Cofactor and Prosthetic Group Biosynthesis in Bacteroides caccae ATCC 43185
Subsystem of EMBL GEMs Bacteroides caccae ATCC 43185, a genome-scale metabolic model of Bacteroides caccae ATCC 43185. It holds 98 reactions and 83 genes.
The model file names no subsystems; reactions are grouped by the subsystem or pathway that their identifiers have in BiGG, VMH, KEGG or MetaCyc, so a group may be only a fragment of its pathway.

- Chorismate + L-Glutamine -> 4-amino-4-deoxychorismate + L-Glutamate in the cytosol. 4-amino-4-deoxychorismate synthase (EC 2.6.1.85), encoded by WP_005675946.1.
- 4-amino-4-deoxychorismate -> 4-Aminobenzoate + H+ + Pyruvate in the cytosol. 4-aminobenzoate synthase (EC 4.1.3.38), encoded by WP_005675946.1 or WP_005677906.1.
- 4-Aminobenzoate + 6-hydroxymethyl-dihydropterin pyrophosphate -> Dihydropteroate + Diphosphate in the cytosol. Dihydropteroate synthase (EC 2.5.1.15), encoded by WP_032838442.1.
- ATP + Dihydropteroate + L-Glutamate -> ADP + 7,8-Dihydrofolate + H+ + Phosphate in the cytosol. Dihydrofolate synthase (EC 6.3.2.17), encoded by WP_005678165.1.
- 7,8-Dihydrofolate + H+ + NADPH <-> NADP+ + 5,6,7,8-Tetrahydrofolate in the cytosol. Dihydrofolate reductase (EC 1.5.1.3), encoded by WP_005682757.1.
- Glyceraldehyde 3-phosphate + H+ + Pyruvate -> CO2 + 1-deoxy-D-xylulose 5-phosphate in the cytosol. 1-deoxy-D-xylulose 5-phosphate synthase (EC 2.2.1.7), encoded by WP_005677211.1 or WP_005678071.1.
- 1-deoxy-D-xylulose 5-phosphate + H+ + NADPH -> 2-C-methyl-D-erythritol 4-phosphate + NADP+ in the cytosol. 1-deoxy-D-xylulose reductoisomerase (EC 1.1.1.267), encoded by WP_032855590.1.
- 2-C-methyl-D-erythritol 4-phosphate + CTP + H+ -> 4-(cytidine 5'-diphospho)-2-C-methyl-D-erythritol + Diphosphate in the cytosol. 2-C-methyl-D-erythritol 4-phosphate cytidylyltransferase (EC 2.7.7.60), encoded by WP_005679199.1.
- 4-(cytidine 5'-diphospho)-2-C-methyl-D-erythritol + ATP -> 2-phospho-4-(cytidine 5'-diphospho)-2-C-methyl-D-erythritol + ADP + H+ in the cytosol. 4-(cytidine 5'-diphospho)-2-C-methyl-D-erythritol kinase (EC 2.7.1.148), encoded by WP_005676205.1.
- 2-phospho-4-(cytidine 5'-diphospho)-2-C-methyl-D-erythritol -> 2-C-methyl-D-erythritol 2,4-cyclodiphosphate + CMP in the cytosol. 2-C-methyl-D-erythritol 2,4-cyclodiphosphate synthase (EC 4.6.1.12), encoded by WP_005679158.1.
- 1-deoxy-D-xylulose 5-phosphate + NAD+ + O-Phospho-4-hydroxy-L-threonine -> CO2 + H+ + 2 H2O + NADH + Pyridoxine 5'-phosphate + Phosphate in the cytosol. Pyridoxine 5'-phosphate synthase, encoded by WP_005679352.1 or (WP_005679192.1 and WP_005679352.1).
- O2 + Pyridoxine 5'-phosphate -> Hydrogen peroxide + Pyridoxal 5'-phosphate in the cytosol. Pyridoxine 5'-phosphate oxidase (EC 1.4.3.5), encoded by WP_032855334.1.
- D-Alanine + Pyridoxal 5'-phosphate -> Pyridoxamine 5'-phosphate + Pyruvate in the cytosol. D-alanine transaminase, encoded by WP_005676072.1.
- H2O + Pyridoxamine 5'-phosphate -> Phosphate + Pyridoxamine in the cytosol. Hypothetical enyme (EC 3.1.3.74), no gene assigned.
- ATP + Pyridoxamine -> ADP + H+ + Pyridoxamine 5'-phosphate in the cytosol. Pyridoxamine kinase (EC 2.7.1.35), encoded by WP_005680270.1.
- H2O + O2 + Pyridoxamine 5'-phosphate -> Hydrogen peroxide + Ammonium + Pyridoxal 5'-phosphate in the cytosol. Pyridoxamine 5'-phosphate oxidase (EC 1.4.3.5), encoded by WP_032855334.1.
- L-Alanine + Pyridoxal 5'-phosphate -> Pyridoxamine 5'-phosphate + Pyruvate in the cytosol. Alanine transaminase, encoded by WP_005676072.1.
- H2O + Pyridoxal 5'-phosphate -> Phosphate + Pyridoxal in the cytosol. Pyridoxal 5-phosphate phosphatase (EC 3.1.3.74), encoded by WP_005676972.1.
- ATP + Pyridoxal -> ADP + H+ + Pyridoxal 5'-phosphate in the cytosol. Pyridoxal kinase (EC 2.7.1.35), encoded by WP_005680270.1.
- H2O + Pyridoxine 5'-phosphate -> Phosphate + Pyridoxine in the cytosol. Pyridoxine 5-phosphate phosphatase (EC 3.1.3.74), encoded by WP_005676972.1.
- ATP + Pyridoxine -> ADP + H+ + Pyridoxine 5'-phosphate in the cytosol. Pyridoxine kinase (EC 2.7.1.35), encoded by WP_005680270.1.
- ATP + L-Cysteine + 1-deoxy-D-xylulose 5-phosphate + L-Tyrosine -> 4-Methyl-5-(2-phosphoethyl)-thiazole + L-Alanine + AMP + CO2 + H+ + H2O + Diphosphate + 4-Hydroxy-benzyl alcohol in the cytosol. Thiazole phosphate synthesis, encoded by WP_005679643.1.
- 2-Methyl-4-amino-5-hydroxymethylpyrimidine diphosphate + 4-Methyl-5-(2-phosphoethyl)-thiazole + H+ -> Diphosphate + Thiamin monophosphate in the cytosol. Thiamine-phosphate diphosphorylase (EC 2.5.1.3), encoded by WP_005675922.1 or WP_032854981.1.
- ATP + Thiamin monophosphate -> ADP + Thiamine diphosphate in the cytosol. Thiamine-phosphate kinase (EC 2.7.4.16), encoded by WP_005679563.1.
- 2-Oxoglutarate + H+ + Thiamine diphosphate -> CO2 + Succinate semialdehyde-thiamin diphosphate anion in the cytosol. 2-oxoglutarate decarboxylase (EC 4.1.1.71), encoded by WP_005675701.1.
- Isochorismate + Succinate semialdehyde-thiamin diphosphate anion -> 2-Succinyl-6-hydroxy-2,4-cyclohexadiene-1-carboxylate + Pyruvate + Thiamine diphosphate in the cytosol. 2-succinyl-6-hydroxy-2,4-cyclohexadiene 1-carboxylate synthase, encoded by WP_005675701.1 or WP_005677662.1.
- 2-Succinyl-6-hydroxy-2,4-cyclohexadiene-1-carboxylate -> H2O + O-Succinylbenzoate in the cytosol. O-succinylbenzoate-CoA synthase (EC 4.2.1.113), encoded by WP_005677666.1.
- ATP + CoA + O-Succinylbenzoate -> AMP + Diphosphate + O-Succinylbenzoyl-CoA in the cytosol. O-succinylbenzoate-CoA ligase (EC 6.2.1.26), encoded by WP_005677667.1.
- O-Succinylbenzoyl-CoA -> CoA + 1,4-Dihydroxy-2-naphthoate in the cytosol. Naphthoate synthase (EC 4.1.3.36), encoded by WP_005677664.1.
- 1,4-Dihydroxy-2-naphthoate + All-trans-Octaprenyl diphosphate -> 2-Demethylmenaquinone 8 + CO2 + H+ + Diphosphate in the cytosol. 1,4-dihydroxy-2-naphthoate octaprenyltransferase, encoded by WP_005679625.1.
- 1,4-Dihydroxy-2-naphthoate + H+ + All-trans-Octaprenyl diphosphate -> 2-Demethylmenaquinol 8 + CO2 + Diphosphate in the cytosol. 1,4-dihydroxy-2-naphthoate octaprenyltransferase (EC 2.5.1.74), encoded by WP_005679625.1.
- 2-Demethylmenaquinol 8 + S-Adenosyl-L-methionine -> S-Adenosyl-L-homocysteine + H+ + Menaquinol 8 in the cytosol. S-adenosylmethione:2-demthylmenaquinole methyltransferase (menaquinone 8) (EC 2.1.1.163), encoded by WP_005677307.1.
- L-Glutamate + 2-Oxo-3-hydroxy-4-phosphobutanoate <-> 2-Oxoglutarate + O-Phospho-4-hydroxy-L-threonine in the cytosol. O-Phospho-4-hydroxy-L-threonine:2-oxoglutarate aminotransferase (EC 2.6.1.52), encoded by WP_005676331.1.
- H2O + O-Phospho-4-hydroxy-L-threonine -> 4-Hydroxy-L-threonine + Phosphate in the cytosol. 4-Hydroxy-L-threonine synthase (EC 4.2.3.1), encoded by WP_005677101.1.
- 4-Hydroxy-L-threonine + ATP -> ADP + H+ + O-Phospho-4-hydroxy-L-threonine in the cytosol. 4-Hydroxy-L-threonine kinase (EC 2.7.1), no gene assigned.
- 5-amino-1-(5-phospho-D-ribosyl)imidazole + H2O -> 4-Amino-2-methyl-5-phosphomethylpyrimidine + 2 Formate + 4 H+ in the cytosol. 4-amino-2-methyl-5-phosphomethylpyrimidine synthetase, encoded by WP_005676167.1.
- 4-Amino-2-methyl-5-phosphomethylpyrimidine + ATP -> 2-Methyl-4-amino-5-hydroxymethylpyrimidine diphosphate + ADP in the cytosol. Phosphomethylpyrimidine kinase (EC 2.7.4.7), encoded by WP_005675922.1.
- 2-Methyl-4-amino-5-hydroxymethylpyrimidine diphosphate + H2O -> 4-Amino-2-methyl-5-phosphomethylpyrimidine + H+ + Phosphate in the cytosol. 2-Methyl-4-amino-5-hydroxymethylpyrimidine diphosphatase, encoded by WP_005676113.1.
- 5-amino-1-(5-phospho-D-ribosyl)imidazole + H2O + NAD+ -> 4-Amino-2-methyl-5-phosphomethylpyrimidine + 2 Formate + 3 H+ + NADH in the cytosol. 4-amino-2-methyl-5-phosphomethylpyrimidine synthetase, encoded by WP_005676167.1.
- L-Aspartate + H+ -> Beta-Alanine + CO2 in the cytosol. Aspartate 1-decarboxylase (EC 4.1.1.15), encoded by WP_005677409.1.
- Beta-Alanine + ATP + (R)-Pantoate -> AMP + H+ + (R)-Pantothenate + Diphosphate in the cytosol. Pantothenate synthase (EC 6.3.2.1), encoded by WP_005677408.1.
- ATP + (R)-Pantothenate -> D-4'-Phosphopantothenate + ADP + H+ in the cytosol. Pantothenate kinase (EC 2.7.1.33), encoded by WP_032838031.1 or WP_032855530.1.
- D-4'-Phosphopantothenate + CTP + L-Cysteine -> N-((R)-4-Phosphopantothenoyl)-L-cysteine + CMP + H+ + Diphosphate in the cytosol. Phosphopantothenate-cysteine ligase (EC 6.3.2.5), encoded by WP_005678126.1.
- N-((R)-4-Phosphopantothenoyl)-L-cysteine + H+ -> CO2 + Pantetheine 4'-phosphate in the cytosol. Phosphopantothenoylcysteine decarboxylase (EC 4.1.1.36), encoded by WP_005678126.1.
- ATP + H+ + Pantetheine 4'-phosphate -> Dephospho-CoA + Diphosphate in the cytosol. Pantetheine-phosphate adenylyltransferase (EC 2.7.7.3), encoded by WP_005676681.1.
- ATP + Dephospho-CoA -> ADP + CoA + H+ in the cytosol. Dephospho-CoA kinase (EC 2.7.1.24), encoded by WP_005677569.1.
- L-Aspartate + Fumarate -> H+ + Iminoaspartate + Succinate in the cytosol. L-aspartate oxidase (EC 1.5.99), no gene assigned.
- Dihydroxyacetone phosphate + Iminoaspartate -> 2 H2O + Phosphate + Quinolinate in the cytosol. Quinolinate synthase (EC 2.5.1.72), encoded by WP_081447295.1.
- 2 H+ + 5-Phospho-alpha-D-ribose 1-diphosphate + Quinolinate -> CO2 + Nicotinate D-ribonucleotide + Diphosphate in the cytosol. Nicotinate-nucleotide diphosphorylase (carboxylating) (EC 2.4.2.19), encoded by WP_005678561.1.
- Dethiobiotin + 2 Sulfur <-> Biotin + Hydrogen sulfide in the cytosol. Biotin synthase (EC 2.8.1.6), encoded by WP_005679641.1.
- Chorismate -> 4-Hydroxybenzoate + Pyruvate in the cytosol. Chorismate pyruvate lyase (EC 4.1.3.40), encoded by WP_005675946.1.
- D-Ribulose 5-phosphate -> 3,4-dihydroxy-2-butanone 4-phosphate + Formate + H+ in the cytosol. 3,4-Dihydroxy-2-butanone-4-phosphate synthase (EC 4.1.99.12), encoded by WP_005682572.1.
- 4-(1-D-Ribitylamino)-5-aminouracil + 3,4-dihydroxy-2-butanone 4-phosphate -> 6,7-Dimethyl-8-(1-D-ribityl)lumazine + 2 H2O + Phosphate in the cytosol. Riboflavin synthase (EC 2.5.1.78), encoded by WP_005677363.1 or (WP_005677363.1 and WP_005678192.1).
- 2 6,7-Dimethyl-8-(1-D-ribityl)lumazine -> 4-(1-D-Ribitylamino)-5-aminouracil + Riboflavin in the cytosol. Riboflavin synthase (EC 2.5.1.9), encoded by WP_005677363.1 or (WP_005677363.1 and WP_005678192.1).
- ATP + Riboflavin -> ADP + FMN + H+ in the cytosol. Riboflavin kinase (EC 2.7.1.26), encoded by WP_005675537.1.
- ATP + FMN + H+ -> FAD + Diphosphate in the cytosol. FMN adenylyltransferase (EC 2.7.7.2), encoded by WP_005675537.1.
- H+ + 1-hydroxy-2-methyl-2-(E)-butenyl 4-diphosphate + NADH -> Dimethylallyl diphosphate + H2O + NAD+ in the cytosol. 1-hydroxy-2-methyl-2-(E)-butenyl 4-diphosphate reductase (dmpp) (EC 1.17.1.2), encoded by WP_005677475.1 or WP_005678873.1.
- Dimethylallyl diphosphate + Isopentenyl diphosphate -> Geranyl diphosphate + Diphosphate in the cytosol. Dimethylallyltranstransferase (EC 2.5.1.1), encoded by WP_005676880.1 or WP_005678876.1.
- Geranyl diphosphate + Isopentenyl diphosphate -> Farnesyl diphosphate + Diphosphate in the cytosol. Geranyltranstransferase (EC 2.5.1.10), encoded by WP_005676880.1 or WP_005678876.1.
- Farnesyl diphosphate + 5 Isopentenyl diphosphate -> All-trans-Octaprenyl diphosphate + 5 Diphosphate in the cytosol. Octaprenyl pyrophosphate synthase (EC 2.5.1.90), encoded by WP_005676880.1.
- Farnesyl diphosphate + 8 Isopentenyl diphosphate -> 8 Diphosphate + Undecaprenyl diphosphate in the cytosol. Undecaprenyl diphosphate synthase (EC 2.5.1, 2.5.1.31, 2.5.1.), encoded by WP_005679007.1.
- Isopentenyl diphosphate <-> Dimethylallyl diphosphate in the cytosol. Isopentenyl-diphosphate D-isomerase (EC 5.3.3.2), encoded by WP_005677122.1.
- D-Erythrose 4-phosphate + H2O + NAD+ <-> 4-Phospho-D-erythronate + 2 H+ + NADH in the cytosol. Erythrose 4-phosphate dehydrogenase (EC 1.2.1.72), encoded by WP_005677376.1.
- 4-Phospho-D-erythronate + NAD+ <-> H+ + NADH + 2-Oxo-3-hydroxy-4-phosphobutanoate in the cytosol. Erythronate 4-phosphate (4per) dehydrogenase (EC 1.1.1.290), encoded by WP_005676988.1.
- FADH2 + 2 Fe3+ -> FAD + 2 Fe2+ + 2 H+ in the cytosol. Fe(III) reduction, no gene assigned.
- ATP + FADH2 + 2 Fe2+ + H2O + SufBCD with bound [2Fe-2S] cluster + 2 SufSE with bound sulfur -> ADP + FAD + 7 H+ + Phosphate + SufBCD with two bound [2Fe-2S] clusters + 2 SufSE sulfur acceptor complex in the cytosol. SUF [2Fe-2S] Synthesis II, no gene assigned.
- FADH2 + 2 H+ + SufBCD with two bound [2Fe-2S] clusters -> FAD + SufBCD with bound [4Fe-4S] cluster in the cytosol. SUF [4Fe-4S] Reduction, encoded by WP_005679226.1 and WP_005679227.1 and WP_032838470.1.
- 4 H+ + SufBCD with bound [4Fe-4S] cluster -> [4Fe-4S] iron-sulfur cluster + SufBCD scaffold complex in the cytosol. SUF [4Fe-4S] Transfer, no gene assigned.
- [4Fe-4S] iron-sulfur cluster + 2 S-Adenosyl-L-methionine + H+ + NAD+ + Octanoate (protein bound) -> [2Fe-2S] iron-sulfur cluster + 2 5'-Deoxyadenosine + 2 Fe2+ + Lipoate (protein bound) + 2 L-Methionine + NADH in the cytosol. Lipoate synthase, encoded by WP_005677279.1.
- [2Fe-2S] iron-sulfur cluster + S-Adenosyl-L-methionine + Dethiobiotin -> [2Fe-1S] desulfurated iron-sulfur cluster + Biotin + 5'-Deoxyadenosine + H+ + L-Methionine in the cytosol. Biotin synthase, no gene assigned.
- [2Fe-1S] desulfurated iron-sulfur cluster + ATP + H2O + SufBCD scaffold complex + SufSE with bound sulfur -> ADP + 5 H+ + Phosphate + SufBCD with bound [2Fe-2S] cluster + SufSE sulfur acceptor complex in the cytosol. SUF [2Fe-2S] regeneration, encoded by WP_005675528.1 and WP_005679226.1 and WP_005679227.1 and WP_005679229.1 and WP_032838470.1.
- L-Cysteine + SufSE sulfur acceptor complex -> L-Alanine + SufSE with bound sulfur in the cytosol. SUF Cysteine desulfuration, encoded by WP_005675528.1 and WP_005679229.1.
- 5'-Deoxyadenosine + H2O -> 5'-deoxyribose + Adenine in the cytosol. 5'-deoxyadenosine nuclosidase, encoded by WP_005679430.1.
- ATP + GDP -> AMP + H+ + Guanosine 3',5'-bis(diphosphate) in the cytosol. GDP diphosphokinase (EC 2.7.6.5), encoded by WP_005676103.1 or WP_005677159.1.
- H2O + Guanosine 3',5'-bis(diphosphate) -> GDP + Diphosphate in the cytosol. Guanosine-3',5'-bis(diphosphate) 3'-diphosphatase (EC 3.1.7.2), encoded by WP_005677159.1 or WP_005677483.1.
- Oxidized glutathione + H+ + NADPH <-> 2 Reduced glutathione + NADP+ in the cytosol. Glutathione oxidoreductase (EC 1.8.1.7), encoded by WP_005675392.1.
- GTP + H2O -> 2-Amino-4-hydroxy-6-(erythro-1,2,3-trihydroxypropyl)dihydropteridine triphosphate + Formate + H+ in the cytosol. GTP cyclohydrolase I (EC 3.5.4.16), encoded by WP_005677051.1 or WP_005678551.1.
- 2-Amino-4-hydroxy-6-(erythro-1,2,3-trihydroxypropyl)dihydropteridine triphosphate + H2O -> Dihydroneopterin monophosphate + H+ + Diphosphate in the cytosol. Dihydroneopterin triphosphate pyrophosphatase (EC 3.6.1.67), encoded by WP_005679661.1.
- Dihydroneopterin monophosphate + H2O -> Dihydroneopterin + Phosphate in the cytosol. Dihydroneopterin monophosphate dephosphorylase (EC 3.6.1.-), encoded by WP_005679661.1.
- Dihydroneopterin <-> 6-hydroxymethyl dihydropterin + Glycolaldehyde in the cytosol. Dihydroneopterin aldolase reversible (EC 4.1.2.25), encoded by WP_005678473.1 or WP_032855429.1.
- 6-hydroxymethyl dihydropterin + ATP -> 6-hydroxymethyl-dihydropterin pyrophosphate + AMP + H+ in the cytosol. 6-hydroxymethyl-dihydropterin pyrophosphokinase (EC 2.7.6.3), encoded by WP_005676823.1.
- GTP + 3 H2O -> 2,5-Diamino-6-(ribosylamino)-4-(3H)-pyrimidinone 5'-phosphate + Formate + 2 H+ + Diphosphate in the cytosol. GTP cyclohydrolase II (25drapp) (EC 3.5.4.25), encoded by WP_005682572.1.
- 2,5-Diamino-6-(ribosylamino)-4-(3H)-pyrimidinone 5'-phosphate + H+ + H2O -> 5-Amino-6-(5'-phosphoribosylamino)uracil + Ammonium in the cytosol. Diaminohydroxyphosphoribosylaminopryrimidine deaminase (25drapp) (EC 3.5.4.26), encoded by WP_005679009.1.
- 5-Amino-6-(5'-phosphoribosylamino)uracil + H+ + NADPH -> 5-Amino-6-(5'-phosphoribitylamino)uracil + NADP+ in the cytosol. 5-amino-6-(5-phosphoribosylamino)uracil reductase (EC 1.1.1.193), encoded by WP_005679009.1.
- 5-Amino-6-(5'-phosphoribitylamino)uracil + H2O -> 4-(1-D-Ribitylamino)-5-aminouracil + Phosphate in the cytosol. Pyrimidine phosphatase (EC 3.1.3.-), no gene assigned.
- ATP + GTP -> AMP + Guanosine 3'-diphosphate 5'-triphosphate + H+ in the cytosol. GTP diphosphokinase (EC 2.7.6.5), encoded by WP_005676103.1 or WP_005676521.1 or WP_005677159.1.
- Guanosine 3'-diphosphate 5'-triphosphate + H2O -> GTP + Diphosphate in the cytosol. Guanosine 3'-diphosphate 5'-triphosphate 3'-diphosphatase (EC 3.1.7.2), encoded by WP_005677159.1 or WP_005677483.1.
- 4-Amino-5-hydroxymethyl-2-methylpyrimidine + ATP -> 4-Amino-2-methyl-5-phosphomethylpyrimidine + ADP + H+ in the cytosol. Hydroxymethylpyrimidine kinase (ATP) (EC 2.7.1.49), encoded by WP_005675922.1 or WP_005680270.1.
- Chorismate <-> Isochorismate in the cytosol. Isochorismate synthase (EC 5.4.4.2), encoded by WP_032838011.1.
- H+ + 1-hydroxy-2-methyl-2-(E)-butenyl 4-diphosphate + NADH -> H2O + Isopentenyl diphosphate + NAD+ in the cytosol. 1-hydroxy-2-methyl-2-(E)-butenyl 4-diphosphate reductase (ipdp) (EC 1.17.1.2), encoded by WP_005677475.1 or WP_005678873.1.
- H+ + Octanoyl-ACP (n-C8:0ACP) -> Acyl carrier protein + Octanoate (protein bound) in the cytosol. Lipoyl(octanoyl) transferase, encoded by WP_005676309.1.
- 3-Methyl-2-oxobutanoate + H2O + 5,10-Methylenetetrahydrofolate -> 2-Dehydropantoate + 5,6,7,8-Tetrahydrofolate in the cytosol. 3-methyl-2-oxobutanoate hydroxymethyltransferase (EC 2.1.2.11), encoded by WP_005676105.1.
- 2-Dehydropantoate + H+ + NADPH -> NADP+ + (R)-Pantoate in the cytosol. 2-dehydropantoate 2-reductase (EC 1.1.1.169), no gene assigned.
- H2O + NAD+ -> AMP + 2 H+ + NMN in the cytosol. NAD diphosphatase (EC 3.6.1.9), encoded by WP_005675819.1 or WP_005678587.1.
- ATP + H+ + NMN -> NAD+ + Diphosphate in the cytosol. Nicotinamide-nucleotide adenylyltransferase (EC 2.7.7.18), encoded by WP_005675259.1 or WP_005679623.1.
- ATP + NAD+ -> ADP + H+ + NADP+ in the cytosol. NAD kinase (EC 2.7.1.23), encoded by WP_005679819.1.
- ATP + Deamino-NAD+ + Ammonium -> AMP + H+ + NAD+ + Diphosphate in the cytosol. NAD synthase (nh3) (EC 6.3.1.5), encoded by WP_005676975.1 or WP_005677771.1.
- H2O + Nicotinamide -> Nicotinate + Ammonium in the cytosol. Nicotinamidase (EC 3.5.1.19), no gene assigned.